Oxysterol-binding protein-related protein 2 (gene OSBPL2, UniProt Q9H1P3, HMDBP10974, locus 20q13.3); also called ORP-2, OSBP-related protein 2 (part 11 of 11)

Organism: Homo sapiens

Associated metabolites
PA(i-15:0/PGD1); PA(i-15:0/PGD2); PA(i-15:0/PGE1); PA(i-15:0/PGE2); PA(i-15:0/PGF1alpha); PA(i-15:0/PGF2alpha); PA(i-15:0/PGJ2); PA(i-15:0/TXB2); PA(i-16:0/18:1(12Z)-2OH(9,10)); PA(i-16:0/18:1(12Z)-O(9S,10R)); PA(i-16:0/18:1(9Z)-O(12,13)); PA(i-16:0/18:2(10E,12Z)+=O(9)); PA(i-16:0/18:2(9Z,11E)+=O(13)); PA(i-16:0/18:3(10,12,15)-OH(9)); PA(i-16:0/18:3(9,11,15)-OH(13)); PA(i-16:0/20:3(5Z,11Z,14Z)-O(8,9)); PA(i-16:0/20:3(5Z,8Z,11Z)-O(14R,15S)); PA(i-16:0/20:3(5Z,8Z,14Z)-O(11S,12R)); PA(i-16:0/20:3(6,8,11)-OH(5)); PA(i-16:0/20:3(8Z,11Z,14Z)-2OH(5,6)); PA(i-16:0/20:3(8Z,11Z,14Z)-O(5,6)); PA(i-16:0/20:4(5E,8Z,12Z,14Z)-OH(11R)); PA(i-16:0/20:4(5Z,7E,11Z,14Z)-OH(9)); PA(i-16:0/20:4(5Z,8Z,10E,14Z)-OH(12S)); PA(i-16:0/20:4(5Z,8Z,11Z,13E)+=O(15)); PA(i-16:0/20:4(5Z,8Z,11Z,13E)-OH(15S)); PA(i-16:0/20:4(5Z,8Z,11Z,14Z)-OH(16R)); PA(i-16:0/20:4(5Z,8Z,11Z,14Z)-OH(17)); PA(i-16:0/20:4(5Z,8Z,11Z,14Z)-OH(18R)); PA(i-16:0/20:4(5Z,8Z,11Z,14Z)-OH(19S)); PA(i-16:0/20:4(5Z,8Z,11Z,14Z)-OH(20)); PA(i-16:0/20:4(6E,8Z,11Z,13E)-2OH(5S,15S)); PA(i-16:0/20:4(6E,8Z,11Z,14Z)+=O(5)); PA(i-16:0/20:4(6E,8Z,11Z,14Z)-OH(5S)); PA(i-16:0/20:4(6Z,8E,10E,14Z)-2OH(5S,12R)); PA(i-16:0/20:4(7E,9E,11Z,13E)-3OH(5S,6R,15S)); PA(i-16:0/20:4(8Z,11Z,14Z,17Z)-2OH(5S,6R)); PA(i-16:0/20:5(5Z,8Z,10E,14Z,17Z)-OH(12)); PA(i-16:0/20:5(5Z,8Z,11Z,14Z,16E)-OH(18)); PA(i-16:0/20:5(5Z,8Z,11Z,14Z,16E)-OH(18R)); PA(i-16:0/20:5(6E,8Z,11Z,14Z,17Z)-OH(5)); PA(i-16:0/20:5(7Z,9Z,11E,13E,17Z)-3OH(5,6,15)); PA(i-16:0/22:5(4Z,7Z,10Z,13Z,19Z)-O(16,17)); PA(i-16:0/22:6(4Z,7Z,10Z,12E,16Z,19Z)-OH(14)); PA(i-16:0/22:6(4Z,7Z,10Z,13E,15E,19Z)-OH(17)); PA(i-16:0/22:6(4Z,7Z,11E,13Z,15E,19Z)-2OH(10S,17)); PA(i-16:0/22:6(4Z,8Z,10Z,13Z,16Z,19Z)-OH(7)); PA(i-16:0/22:6(5Z,7Z,10Z,13Z,16Z,19Z)-OH(4)); PA(i-16:0/22:6(5Z,8E,10Z,13Z,15E,19Z)-2OH(7S, 17S)); PA(i-16:0/5-iso PGF2VI); PA(i-16:0/6 keto-PGF1alpha); PA(i-16:0/LTE4); PA(i-16:0/PGD1); PA(i-16:0/PGD2); PA(i-16:0/PGE1); PA(i-16:0/PGE2); PA(i-16:0/PGF1alpha); PA(i-16:0/PGF2alpha); PA(i-16:0/PGJ2); PA(i-16:0/TXB2); PA(i-17:0/18:1(12Z)-2OH(9,10)); PA(i-17:0/18:1(12Z)-O(9S,10R)); PA(i-17:0/18:1(9Z)-O(12,13)); PA(i-17:0/18:2(10E,12Z)+=O(9)); PA(i-17:0/18:2(9Z,11E)+=O(13)); PA(i-17:0/18:3(10,12,15)-OH(9)); PA(i-17:0/18:3(9,11,15)-OH(13)); PA(i-17:0/20:3(5Z,11Z,14Z)-O(8,9)); PA(i-17:0/20:3(5Z,8Z,11Z)-O(14R,15S)); PA(i-17:0/20:3(5Z,8Z,14Z)-O(11S,12R)); PA(i-17:0/20:3(6,8,11)-OH(5)); PA(i-17:0/20:3(8Z,11Z,14Z)-2OH(5,6)); PA(i-17:0/20:3(8Z,11Z,14Z)-O(5,6)); PA(i-17:0/20:4(5E,8Z,12Z,14Z)-OH(11R)); PA(i-17:0/20:4(5Z,7E,11Z,14Z)-OH(9)); PA(i-17:0/20:4(5Z,8Z,10E,14Z)-OH(12S)); PA(i-17:0/20:4(5Z,8Z,11Z,13E)+=O(15)); PA(i-17:0/20:4(5Z,8Z,11Z,13E)-OH(15S)); PA(i-17:0/20:4(5Z,8Z,11Z,14Z)-OH(16R)); PA(i-17:0/20:4(5Z,8Z,11Z,14Z)-OH(17)); PA(i-17:0/20:4(5Z,8Z,11Z,14Z)-OH(18R)); PA(i-17:0/20:4(5Z,8Z,11Z,14Z)-OH(19S)); PA(i-17:0/20:4(5Z,8Z,11Z,14Z)-OH(20)); PA(i-17:0/20:4(6E,8Z,11Z,13E)-2OH(5S,15S)); PA(i-17:0/20:4(6E,8Z,11Z,14Z)+=O(5)); PA(i-17:0/20:4(6E,8Z,11Z,14Z)-OH(5S)); PA(i-17:0/20:4(6Z,8E,10E,14Z)-2OH(5S,12R)); PA(i-17:0/20:4(7E,9E,11Z,13E)-3OH(5S,6R,15S)); PA(i-17:0/20:4(8Z,11Z,14Z,17Z)-2OH(5S,6R)); PA(i-17:0/20:5(5Z,8Z,10E,14Z,17Z)-OH(12)); PA(i-17:0/20:5(5Z,8Z,11Z,14Z,16E)-OH(18)); PA(i-17:0/20:5(5Z,8Z,11Z,14Z,16E)-OH(18R)); PA(i-17:0/20:5(6E,8Z,11Z,14Z,17Z)-OH(5)); PA(i-17:0/20:5(7Z,9Z,11E,13E,17Z)-3OH(5,6,15)); PA(i-17:0/22:5(4Z,7Z,10Z,13Z,19Z)-O(16,17)); PA(i-17:0/22:6(4Z,7Z,10Z,12E,16Z,19Z)-OH(14)); PA(i-17:0/22:6(4Z,7Z,10Z,13E,15E,19Z)-OH(17)); PA(i-17:0/22:6(4Z,7Z,11E,13Z,15E,19Z)-2OH(10S,17)); PA(i-17:0/22:6(5Z,7Z,10Z,13Z,16Z,19Z)-OH(4)); PA(i-17:0/22:6(5Z,8E,10Z,13Z,15E,19Z)-2OH(7S, 17S)); PA(i-17:0/5-iso PGF2VI); PA(i-17:0/6 keto-PGF1alpha); PA(i-17:0/LTE4); PA(i-17:0/PGD1); PA(i-17:0/PGD2); PA(i-17:0/PGE1); PA(i-17:0/PGE2); PA(i-17:0/PGF1alpha); PA(i-17:0/PGF2alpha); PA(i-17:0/PGJ2); PA(i-17:0/TXB2); PA(i-18:0/18:1(12Z)-2OH(9,10)); PA(i-18:0/18:1(12Z)-O(9S,10R)); PA(i-18:0/18:1(9Z)-O(12,13)); PA(i-18:0/18:2(10E,12Z)+=O(9)); PA(i-18:0/18:2(9Z,11E)+=O(13)); PA(i-18:0/18:3(10,12,15)-OH(9)); PA(i-18:0/18:3(9,11,15)-OH(13)); PA(i-18:0/20:3(5Z,11Z,14Z)-O(8,9)); PA(i-18:0/20:3(5Z,8Z,11Z)-O(14R,15S)); PA(i-18:0/20:3(5Z,8Z,14Z)-O(11S,12R)); PA(i-18:0/20:3(6,8,11)-OH(5)); PA(i-18:0/20:3(8Z,11Z,14Z)-2OH(5,6)); PA(i-18:0/20:3(8Z,11Z,14Z)-O(5,6)); PA(i-18:0/20:4(5E,8Z,12Z,14Z)-OH(11R)); PA(i-18:0/20:4(5Z,7E,11Z,14Z)-OH(9)); PA(i-18:0/20:4(5Z,8Z,10E,14Z)-OH(12S)); PA(i-18:0/20:4(5Z,8Z,11Z,13E)+=O(15)); PA(i-18:0/20:4(5Z,8Z,11Z,13E)-OH(15S)); PA(i-18:0/20:4(5Z,8Z,11Z,14Z)-OH(16R)); PA(i-18:0/20:4(5Z,8Z,11Z,14Z)-OH(17)); PA(i-18:0/20:4(5Z,8Z,11Z,14Z)-OH(18R)); PA(i-18:0/20:4(5Z,8Z,11Z,14Z)-OH(19S)); PA(i-18:0/20:4(5Z,8Z,11Z,14Z)-OH(20)); PA(i-18:0/20:4(6E,8Z,11Z,13E)-2OH(5S,15S)); PA(i-18:0/20:4(6E,8Z,11Z,14Z)+=O(5)); PA(i-18:0/20:4(6E,8Z,11Z,14Z)-OH(5S)); PA(i-18:0/20:4(6Z,8E,10E,14Z)-2OH(5S,12R)); PA(i-18:0/20:4(7E,9E,11Z,13E)-3OH(5S,6R,15S)); PA(i-18:0/20:4(8Z,11Z,14Z,17Z)-2OH(5S,6R)); PA(i-18:0/20:5(5Z,8Z,10E,14Z,17Z)-OH(12)); PA(i-18:0/20:5(5Z,8Z,11Z,14Z,16E)-OH(18)); PA(i-18:0/20:5(5Z,8Z,11Z,14Z,16E)-OH(18R)); PA(i-18:0/20:5(6E,8Z,11Z,14Z,17Z)-OH(5)); PA(i-18:0/20:5(7Z,9Z,11E,13E,17Z)-3OH(5,6,15)); PA(i-18:0/22:5(4Z,7Z,10Z,13Z,19Z)-O(16,17)); PA(i-18:0/22:6(4Z,7Z,10Z,12E,16Z,19Z)-OH(14)); PA(i-18:0/22:6(4Z,7Z,10Z,13E,15E,19Z)-OH(17)); PA(i-18:0/22:6(4Z,7Z,11E,13Z,15E,19Z)-2OH(10S,17)); PA(i-18:0/22:6(4Z,8Z,10Z,13Z,16Z,19Z)-OH(7)); PA(i-18:0/22:6(5Z,7Z,10Z,13Z,16Z,19Z)-OH(4)); PA(i-18:0/22:6(5Z,8E,10Z,13Z,15E,19Z)-2OH(7S, 17S)); PA(i-18:0/5-iso PGF2VI); PA(i-18:0/6 keto-PGF1alpha); PA(i-18:0/LTE4); PA(i-18:0/PGD1); PA(i-18:0/PGD2); PA(i-18:0/PGE1); PA(i-18:0/PGE2); PA(i-18:0/PGF1alpha); PA(i-18:0/PGF2alpha); PA(i-18:0/PGJ2); PA(i-18:0/TXB2); PA(i-19:0/18:1(12Z)-2OH(9,10)); PA(i-19:0/18:1(12Z)-O(9S,10R)); PA(i-19:0/18:1(9Z)-O(12,13)); PA(i-19:0/18:2(10E,12Z)+=O(9)); PA(i-19:0/18:2(9Z,11E)+=O(13)); PA(i-19:0/18:3(10,12,15)-OH(9)); PA(i-19:0/18:3(9,11,15)-OH(13)); PA(i-19:0/20:0); PA(i-19:0/20:3(5Z,11Z,14Z)-O(8,9)); PA(i-19:0/20:3(5Z,8Z,11Z)-O(14R,15S)); PA(i-19:0/20:3(5Z,8Z,14Z)-O(11S,12R)); PA(i-19:0/20:3(6,8,11)-OH(5)); PA(i-19:0/20:3(8Z,11Z,14Z)-2OH(5,6)); PA(i-19:0/20:3(8Z,11Z,14Z)-O(5,6)); PA(i-19:0/20:4(5E,8Z,12Z,14Z)-OH(11R)); PA(i-19:0/20:4(5Z,7E,11Z,14Z)-OH(9)); PA(i-19:0/20:4(5Z,8Z,10E,14Z)-OH(12S)); PA(i-19:0/20:4(5Z,8Z,11Z,13E)+=O(15)); PA(i-19:0/20:4(5Z,8Z,11Z,13E)-OH(15S)); PA(i-19:0/20:4(5Z,8Z,11Z,14Z)-OH(16R)); PA(i-19:0/20:4(5Z,8Z,11Z,14Z)-OH(17)); PA(i-19:0/20:4(5Z,8Z,11Z,14Z)-OH(18R)); PA(i-19:0/20:4(5Z,8Z,11Z,14Z)-OH(19S)); PA(i-19:0/20:4(5Z,8Z,11Z,14Z)-OH(20)); PA(i-19:0/20:4(6E,8Z,11Z,13E)-2OH(5S,15S)); PA(i-19:0/20:4(6E,8Z,11Z,14Z)+=O(5)); PA(i-19:0/20:4(6E,8Z,11Z,14Z)-OH(5S)); PA(i-19:0/20:4(6Z,8E,10E,14Z)-2OH(5S,12R)); PA(i-19:0/20:4(7E,9E,11Z,13E)-3OH(5S,6R,15S)); PA(i-19:0/20:4(8Z,11Z,14Z,17Z)-2OH(5S,6R)); PA(i-19:0/20:5(5Z,8Z,10E,14Z,17Z)-OH(12)); PA(i-19:0/20:5(5Z,8Z,11Z,14Z,16E)-OH(18)); PA(i-19:0/20:5(5Z,8Z,11Z,14Z,16E)-OH(18R)); PA(i-19:0/20:5(6E,8Z,11Z,14Z,17Z)-OH(5)); PA(i-19:0/20:5(7Z,9Z,11E,13E,17Z)-3OH(5,6,15)); PA(i-19:0/21:0); PA(i-19:0/22:0); PA(i-19:0/22:5(4Z,7Z,10Z,13Z,19Z)-O(16,17)); PA(i-19:0/22:6(4Z,7Z,10Z,12E,16Z,19Z)-OH(14)); PA(i-19:0/22:6(4Z,7Z,10Z,13E,15E,19Z)-OH(17)); PA(i-19:0/22:6(4Z,7Z,11E,13Z,15E,19Z)-2OH(10S,17)); PA(i-19:0/22:6(4Z,8Z,10Z,13Z,16Z,19Z)-OH(7)); PA(i-19:0/22:6(5Z,7Z,10Z,13Z,16Z,19Z)-OH(4)); PA(i-19:0/22:6(5Z,8E,10Z,13Z,15E,19Z)-2OH(7S, 17S)); PA(i-19:0/5-iso PGF2VI); PA(i-19:0/6 keto-PGF1alpha); PA(i-19:0/a-21:0); PA(i-19:0/a-25:0); PA(i-19:0/i-19:0); PA(i-19:0/i-20:0); PA(i-19:0/i-21:0); PA(i-19:0/i-22:0); PA(i-19:0/i-24:0); PA(i-19:0/LTE4); PA(i-19:0/PGD1); PA(i-19:0/PGD2); PA(i-19:0/PGE1); PA(i-19:0/PGE2); PA(i-19:0/PGF1alpha); PA(i-19:0/PGF2alpha); PA(i-19:0/PGJ2); PA(i-19:0/TXB2); PA(i-20:0/10:0); PA(i-20:0/12:0); PA(i-20:0/13:0); PA(i-20:0/14:0); PA(i-20:0/15:0); PA(i-20:0/16:0); PA(i-20:0/17:0); PA(i-20:0/18:0); PA(i-20:0/18:1(12Z)-2OH(9,10)); PA(i-20:0/18:1(12Z)-O(9S,10R)); PA(i-20:0/18:1(9Z)-O(12,13)); PA(i-20:0/18:2(10E,12Z)+=O(9)); PA(i-20:0/18:2(9Z,11E)+=O(13)); PA(i-20:0/18:3(10,12,15)-OH(9)); PA(i-20:0/18:3(9,11,15)-OH(13)); PA(i-20:0/19:0); PA(i-20:0/20:0); PA(i-20:0/20:3(5Z,11Z,14Z)-O(8,9)); PA(i-20:0/20:3(5Z,8Z,11Z)-O(14R,15S)); PA(i-20:0/20:3(5Z,8Z,14Z)-O(11S,12R)); PA(i-20:0/20:3(6,8,11)-OH(5)); PA(i-20:0/20:3(8Z,11Z,14Z)-2OH(5,6)); PA(i-20:0/20:3(8Z,11Z,14Z)-O(5,6)); PA(i-20:0/20:4(5E,8Z,12Z,14Z)-OH(11R)); PA(i-20:0/20:4(5Z,7E,11Z,14Z)-OH(9)); PA(i-20:0/20:4(5Z,8Z,10E,14Z)-OH(12S)); PA(i-20:0/20:4(5Z,8Z,11Z,13E)+=O(15)); PA(i-20:0/20:4(5Z,8Z,11Z,13E)-OH(15S)); PA(i-20:0/20:4(5Z,8Z,11Z,14Z)-OH(16R)); PA(i-20:0/20:4(5Z,8Z,11Z,14Z)-OH(17)); PA(i-20:0/20:4(5Z,8Z,11Z,14Z)-OH(18R)); PA(i-20:0/20:4(5Z,8Z,11Z,14Z)-OH(19S)); PA(i-20:0/20:4(5Z,8Z,11Z,14Z)-OH(20)); PA(i-20:0/20:4(6E,8Z,11Z,13E)-2OH(5S,15S)); PA(i-20:0/20:4(6E,8Z,11Z,14Z)+=O(5)); PA(i-20:0/20:4(6E,8Z,11Z,14Z)-OH(5S)); PA(i-20:0/20:4(6Z,8E,10E,14Z)-2OH(5S,12R)); PA(i-20:0/20:4(7E,9E,11Z,13E)-3OH(5S,6R,15S)); PA(i-20:0/20:4(8Z,11Z,14Z,17Z)-2OH(5S,6R)); PA(i-20:0/20:5(5Z,8Z,10E,14Z,17Z)-OH(12)); PA(i-20:0/20:5(5Z,8Z,11Z,14Z,16E)-OH(18)); PA(i-20:0/20:5(5Z,8Z,11Z,14Z,16E)-OH(18R)); PA(i-20:0/20:5(6E,8Z,11Z,14Z,17Z)-OH(5)); PA(i-20:0/20:5(7Z,9Z,11E,13E,17Z)-3OH(5,6,15)); PA(i-20:0/21:0); PA(i-20:0/22:0); PA(i-20:0/22:5(4Z,7Z,10Z,13Z,19Z)-O(16,17)); PA(i-20:0/22:6(4Z,7Z,10Z,12E,16Z,19Z)-OH(14)); PA(i-20:0/22:6(4Z,7Z,10Z,13E,15E,19Z)-OH(17)); PA(i-20:0/22:6(4Z,7Z,11E,13Z,15E,19Z)-2OH(10S,17)); PA(i-20:0/22:6(4Z,8Z,10Z,13Z,16Z,19Z)-OH(7)); PA(i-20:0/22:6(5Z,7Z,10Z,13Z,16Z,19Z)-OH(4)); PA(i-20:0/22:6(5Z,8E,10Z,13Z,15E,19Z)-2OH(7S, 17S)); PA(i-20:0/5-iso PGF2VI); PA(i-20:0/6 keto-PGF1alpha); PA(i-20:0/8:0); PA(i-20:0/a-13:0); PA(i-20:0/a-15:0); PA(i-20:0/a-17:0); PA(i-20:0/a-21:0); PA(i-20:0/a-25:0); PA(i-20:0/i-12:0); PA(i-20:0/i-13:0); PA(i-20:0/i-14:0); PA(i-20:0/i-15:0); PA(i-20:0/i-16:0); PA(i-20:0/i-17:0); PA(i-20:0/i-18:0); PA(i-20:0/i-19:0); PA(i-20:0/i-20:0); PA(i-20:0/i-21:0); PA(i-20:0/i-22:0); PA(i-20:0/i-24:0); PA(i-20:0/LTE4); PA(i-20:0/PGD1); PA(i-20:0/PGD2); PA(i-20:0/PGE1); PA(i-20:0/PGE2); PA(i-20:0/PGF1alpha); PA(i-20:0/PGF2alpha); PA(i-20:0/PGJ2); PA(i-20:0/TXB2); PA(i-21:0/10:0); PA(i-21:0/12:0); PA(i-21:0/13:0); PA(i-21:0/14:0); PA(i-21:0/15:0); PA(i-21:0/16:0); PA(i-21:0/17:0); PA(i-21:0/18:0); PA(i-21:0/18:1(12Z)-2OH(9,10)); PA(i-21:0/18:1(12Z)-O(9S,10R)); PA(i-21:0/18:1(9Z)-O(12,13)); PA(i-21:0/18:2(10E,12Z)+=O(9)); PA(i-21:0/18:2(9Z,11E)+=O(13)); PA(i-21:0/18:3(10,12,15)-OH(9)); PA(i-21:0/18:3(9,11,15)-OH(13)); PA(i-21:0/19:0); PA(i-21:0/20:0); PA(i-21:0/20:3(5Z,11Z,14Z)-O(8,9)); PA(i-21:0/20:3(5Z,8Z,11Z)-O(14R,15S)); PA(i-21:0/20:3(5Z,8Z,14Z)-O(11S,12R)); PA(i-21:0/20:3(6,8,11)-OH(5)); PA(i-21:0/20:3(8Z,11Z,14Z)-2OH(5,6)); PA(i-21:0/20:3(8Z,11Z,14Z)-O(5,6)); PA(i-21:0/20:4(5E,8Z,12Z,14Z)-OH(11R)); PA(i-21:0/20:4(5Z,7E,11Z,14Z)-OH(9)); PA(i-21:0/20:4(5Z,8Z,10E,14Z)-OH(12S)); PA(i-21:0/20:4(5Z,8Z,11Z,13E)+=O(15)); PA(i-21:0/20:4(5Z,8Z,11Z,13E)-OH(15S)); PA(i-21:0/20:4(5Z,8Z,11Z,14Z)-OH(16R)); PA(i-21:0/20:4(5Z,8Z,11Z,14Z)-OH(17)); PA(i-21:0/20:4(5Z,8Z,11Z,14Z)-OH(18R)); PA(i-21:0/20:4(5Z,8Z,11Z,14Z)-OH(19S)); PA(i-21:0/20:4(5Z,8Z,11Z,14Z)-OH(20)); PA(i-21:0/20:4(6E,8Z,11Z,13E)-2OH(5S,15S)); PA(i-21:0/20:4(6E,8Z,11Z,14Z)+=O(5)); PA(i-21:0/20:4(6E,8Z,11Z,14Z)-OH(5S)); PA(i-21:0/20:4(6Z,8E,10E,14Z)-2OH(5S,12R)); PA(i-21:0/20:4(7E,9E,11Z,13E)-3OH(5S,6R,15S)); PA(i-21:0/20:4(8Z,11Z,14Z,17Z)-2OH(5S,6R)); PA(i-21:0/20:5(5Z,8Z,10E,14Z,17Z)-OH(12)); PA(i-21:0/20:5(5Z,8Z,11Z,14Z,16E)-OH(18)); PA(i-21:0/20:5(5Z,8Z,11Z,14Z,16E)-OH(18R)); PA(i-21:0/20:5(6E,8Z,11Z,14Z,17Z)-OH(5)); PA(i-21:0/20:5(7Z,9Z,11E,13E,17Z)-3OH(5,6,15)); PA(i-21:0/21:0); PA(i-21:0/22:0); PA(i-21:0/22:5(4Z,7Z,10Z,13Z,19Z)-O(16,17)); PA(i-21:0/22:6(4Z,7Z,10Z,12E,16Z,19Z)-OH(14)); PA(i-21:0/22:6(4Z,7Z,10Z,13E,15E,19Z)-OH(17)); PA(i-21:0/22:6(4Z,7Z,11E,13Z,15E,19Z)-2OH(10S,17)); PA(i-21:0/22:6(4Z,8Z,10Z,13Z,16Z,19Z)-OH(7)); PA(i-21:0/22:6(5Z,7Z,10Z,13Z,16Z,19Z)-OH(4)); PA(i-21:0/22:6(5Z,8E,10Z,13Z,15E,19Z)-2OH(7S, 17S)); PA(i-21:0/5-iso PGF2VI); PA(i-21:0/6 keto-PGF1alpha)

Gene Ontology
Process: metabolic process; primary metabolic process; steroid metabolic process; lipid metabolic process

References
PMID 14702039, PMID 15489334, PMID 11780052, PMID 9872452, PMID 11279184, PMID 11735225, PMID 11483621